Purine synthesis in Bacteroides vulgatus ERR1022458
Subsystem of AGORA2 Bacteroides vulgatus ERR1022458, a genome-scale metabolic model of Bacteroides vulgatus ERR1022458, version 2.01. It holds 12 reactions and 12 genes.

1. adenylsuccinate lyase, EC 4.3.2.2
   N6-(1,2-Dicarboxyethyl)-AMP <=> AMP + Fumarate  (cytosol)
   Genes: ERR1022458.contigs.RAST.CDS.651

2. adenylosuccinate lyase, EC 4.3.2.2
   (S)-2-[5-Amino-1-(5-phospho-D-ribosyl)imidazole-4-carboxamido]succinate <=> 5-Amino-1-(5-Phospho-D-ribosyl)imidazole-4-carboxamide + Fumarate  (cytosol)
   Genes: ERR1022458.contigs.RAST.CDS.651

3. Phosphoribosylaminoimidazolecarboxamide Formyltransferase, EC 2.1.2.3
   10-Formyltetrahydrofolate + 5-Amino-1-(5-Phospho-D-ribosyl)imidazole-4-carboxamide <=> 5-Formamido-1-(5-phospho-D-ribosyl)imidazole-4-carboxamide + 5,6,7,8-Tetrahydrofolate  (cytosol)
   Genes: (ERR1022458.contigs.RAST.CDS.1817 or ERR1022458.contigs.RAST.CDS.137) and (ERR1022458.contigs.RAST.CDS.137 or ERR1022458.contigs.RAST.CDS.1817)

4. IMP Cyclohydrolase, EC 2.1.2.3, 3.5.4.10
   Water + IMP <=> 5-Formamido-1-(5-phospho-D-ribosyl)imidazole-4-carboxamide  (cytosol)
   Genes: (ERR1022458.contigs.RAST.CDS.137 or ERR1022458.contigs.RAST.CDS.1817) and (ERR1022458.contigs.RAST.CDS.137 or ERR1022458.contigs.RAST.CDS.1817)

5. Glutamine Phosphoribosyldiphosphate Amidotransferase, EC 2.4.2.14
   L-glutamine + Water + 5-Phospho-alpha-D-ribose 1-diphosphate => L-glutamate + Diphosphate + 5-Phospho-beta-D-ribosylamine  (cytosol)
   Genes: ERR1022458.contigs.RAST.CDS.2286 or ERR1022458.contigs.RAST.CDS.1752

6. phosphoribosylglycinamide synthetase, EC 6.3.4.13
   ATP + Glycine + 5-Phospho-beta-D-ribosylamine => ADP + N1-(5-Phospho-D-ribosyl)glycinamide + proton + hydrogenphosphate  (cytosol)
   Genes: ERR1022458.contigs.RAST.CDS.2892

7. phosphoribosylglycinamide formyltransferase, irreversible, EC 2.1.2.2
   10-Formyltetrahydrofolate + N1-(5-Phospho-D-ribosyl)glycinamide => N2-Formyl-N1-(5-phospho-D-ribosyl)glycinamide + proton + 5,6,7,8-Tetrahydrofolate  (cytosol)
   Genes: ERR1022458.contigs.RAST.CDS.2843

8. Phosphoribosylformylglycinamidine Synthase, EC 6.3.5.3
   ATP + N2-Formyl-N1-(5-phospho-D-ribosyl)glycinamide + L-glutamine + Water => ADP + 2-(Formamido)-N1-(5-phospho-D-ribosyl)acetamidine + L-glutamate + proton + hydrogenphosphate  (cytosol)
   Genes: unknown gene and ERR1022458.contigs.RAST.CDS.1279 and ERR1022458.contigs.RAST.CDS.1279

9. phosphoribosylaminoimidazole synthase, EC 6.3.3.1
   ATP + 2-(Formamido)-N1-(5-phospho-D-ribosyl)acetamidine => ADP + 5-amino-1-(5-phospho-D-ribosyl)imidazole + 2 proton + hydrogenphosphate  (cytosol)
   Genes: ERR1022458.contigs.RAST.CDS.1295

10. Phosphoribosylaminoimidazole carboxylase, EC 4.1.1.21
   5-amino-1-(5-phospho-D-ribosyl)imidazole + ATP + Bicarbonate => 5-amino-1-(5-phospho-D-ribosyl)imidazole-4-carboxylate + ADP + proton + hydrogenphosphate  (cytosol)
   Genes: unknown gene and ERR1022458.contigs.RAST.CDS.366

11. phosphoribosylaminoimidazolesuccinocarboxamide synthase, EC 6.3.2.6
   5-amino-1-(5-phospho-D-ribosyl)imidazole-4-carboxylate + L-aspartate + ATP => (S)-2-[5-Amino-1-(5-phospho-D-ribosyl)imidazole-4-carboxamido]succinate + ADP + proton + hydrogenphosphate  (cytosol)
   Genes: ERR1022458.contigs.RAST.CDS.3568

12. GAR transformylase-T, EC 2.1.2.-
   ATP + Formate + N1-(5-Phospho-D-ribosyl)glycinamide => ADP + N2-Formyl-N1-(5-phospho-D-ribosyl)glycinamide + proton + hydrogenphosphate  (cytosol)
   Genes: ERR1022458.contigs.RAST.CDS.4280